# Acarbose and validamycin biosynthesis - Cedecea neteri M006
KEGG pathway cem00525
Organism: Cedecea neteri M006 (Prokaryotes > Bacteria > Enterobacteria > Cedecea)
Derived from the reference map by orthology, which does not show that the pathway is active here.
Class: Metabolism > Biosynthesis of other secondary metabolites

## Reactions
* D-Glucose 1-phosphate => dTDP-glucose. dTTP + D-Glucose 1-phosphate <=> Diphosphate + dTDP-glucose (R02328, EC 2.7.7.24). Catalysed by glucose-1-phosphate thymidylyltransferase: LH23_20635.
* dTDP-glucose => dTDP-4-oxo-6-deoxy-D-glucose. dTDP-glucose <=> dTDP-4-oxo-6-deoxy-D-glucose + H2O (R06513, EC 4.2.1.46). Catalysed by dTDP-glucose 4,6-dehydratase: LH23_20640.
